One subsystem of Path2Models BMID000000142036, a genome-scale metabolic model of Danio rerio: 2 reactions and 1 gene.
The model assigns no subsystems; reactions are grouped by the KEGG pathway of their KEGG reaction, so a group may be only a fragment of its pathway. Arrows are two-way because the pipeline did not curate directions.

1. 4-carboxymethylenebut-2-en-4-olide lactonohydrolase, EC 3.1.1.45
   H2O + 2,5-dichloro-trans-dienelactone <=> H(+) + 2,5-dichloro-4-oxohex-2-enedioate(2-)  (intracellular)
   Genes: cmbl

2. R05511, EC 3.1.1.45
   H2O + cis-2-chloro-4-carboxylatomethylenebut-2-en-1,4-olide <=> H(+) + 2-chloromaleylacetate  (intracellular)
   Genes: cmbl

Subsystem: Chlorocyclohexane and chlorobenzene degradation